Biosynthesis of secondary metabolites - Iocasia frigidifontis (part 1 of 2)
KEGG pathway ifn01110
Organism: Iocasia frigidifontis (Prokaryotes > Bacteria > Clostridia > Iocasia)
Derived from the reference map by orthology, which does not show that the pathway is active here.
Class: Pathway map

[Valine/isoleucine biosynthesis, pyruvate => valine / 2-oxobutanoate => isoleucine (module M00019, complete in this genome)]
1) Pyruvate <=> (S)-2-Acetolactate. (S)-2-Acetolactate + CO2 <=> 2 Pyruvate (R00226, EC 2.2.1.6). Catalysed by acetolactate synthase I/II/III large subunit: ilvB (GM661_01195), ilvB (GM661_16260); acetolactate synthase I/III small subunit: ilvN (GM661_16255).
2) (S)-2-Acetolactate <=> 3-Hydroxy-3-methyl-2-oxobutanoic acid (R05071, EC 1.1.1.86). Catalysed by ketol-acid reductoisomerase: ilvC (GM661_16250).
3) 3-Hydroxy-3-methyl-2-oxobutanoic acid <=> (R)-2,3-Dihydroxy-3-methylbutanoate. (R)-2,3-Dihydroxy-3-methylbutanoate + NADP+ <=> 3-Hydroxy-3-methyl-2-oxobutanoic acid + NADPH + H+ (R04440, EC 1.1.1.86). Catalysed by ketol-acid reductoisomerase: ilvC.
* Alternative to steps 2-3: (S)-2-Acetolactate => (R)-2,3-Dihydroxy-3-methylbutanoate. (R)-2,3-Dihydroxy-3-methylbutanoate + NADP+ <=> (S)-2-Acetolactate + NADPH + H+ (R04439, EC 1.1.1.86). Catalysed by ketol-acid reductoisomerase: ilvC.
4) (R)-2,3-Dihydroxy-3-methylbutanoate <=> 3-Methyl-2-oxobutanoic acid. (R)-2,3-Dihydroxy-3-methylbutanoate <=> 3-Methyl-2-oxobutanoic acid + H2O (R04441, EC 4.2.1.9). Catalysed by dihydroxy-acid dehydratase: ilvD (GM661_04860).
5) 3-Methyl-2-oxobutanoic acid <=> L-Valine. L-Valine + 2-Oxoglutarate <=> 3-Methyl-2-oxobutanoic acid + L-Glutamate (R01214, EC 2.6.1.42). Catalysed by branched-chain amino acid aminotransferase: GM661_11040.
6) New starting compound: 2-Oxobutanoate <=> (S)-2-Aceto-2-hydroxybutanoate. Pyruvate + 2-Oxobutanoate <=> (S)-2-Aceto-2-hydroxybutanoate + CO2 (R08648, EC 2.2.1.6). Catalysed by acetolactate synthase I/II/III large subunit: ilvB; acetolactate synthase I/III small subunit: ilvN.
7) (S)-2-Aceto-2-hydroxybutanoate <=> (R)-3-Hydroxy-3-methyl-2-oxopentanoate (R05069, EC 1.1.1.86). Catalysed by ketol-acid reductoisomerase: ilvC.
8) (R)-3-Hydroxy-3-methyl-2-oxopentanoate <=> (R)-2,3-Dihydroxy-3-methylpentanoate. (R)-2,3-Dihydroxy-3-methylpentanoate + NADP+ <=> (R)-3-Hydroxy-3-methyl-2-oxopentanoate + NADPH + H+ (R05068, EC 1.1.1.86). Catalysed by ketol-acid reductoisomerase: ilvC.
9) (R)-2,3-Dihydroxy-3-methylpentanoate <=> (S)-3-Methyl-2-oxopentanoic acid. (R)-2,3-Dihydroxy-3-methylpentanoate <=> (S)-3-Methyl-2-oxopentanoic acid + H2O (R05070, EC 4.2.1.9). Catalysed by dihydroxy-acid dehydratase: ilvD.
10) (S)-3-Methyl-2-oxopentanoic acid <=> L-Isoleucine. L-Isoleucine + 2-Oxoglutarate <=> (S)-3-Methyl-2-oxopentanoic acid + L-Glutamate (R02199, EC 2.6.1.42). Catalysed by branched-chain amino acid aminotransferase: GM661_11040.

[Histidine biosynthesis, PRPP => histidine (module M00026, complete in this genome)]
1) 5-Phospho-alpha-D-ribose 1-diphosphate <=> 1-(5-Phospho-D-ribosyl)-ATP. 1-(5-Phospho-D-ribosyl)-ATP + Diphosphate <=> ATP + 5-Phospho-alpha-D-ribose 1-diphosphate (R01071, EC 2.4.2.17). Catalysed by ATP phosphoribosyltransferase: GM661_14355; ATP phosphoribosyltransferase regulatory subunit: hisZ (GM661_14360).
2) 1-(5-Phospho-D-ribosyl)-ATP <=> Phosphoribosyl-AMP. 1-(5-Phospho-D-ribosyl)-ATP + H2O <=> Phosphoribosyl-AMP + Diphosphate (R04035, EC 3.6.1.31). Catalysed by phosphoribosyl-AMP cyclohydrolase / phosphoribosyl-ATP pyrophosphohydrolase: GM661_14325.
3) Phosphoribosyl-AMP <=> 5-(5-Phospho-D-ribosylaminoformimino)-1-(5-phosphoribosyl)-imidazole-4-carboxamide. Phosphoribosyl-AMP + H2O <=> 5-(5-Phospho-D-ribosylaminoformimino)-1-(5-phosphoribosyl)-imidazole-4-carboxamide (R04037, EC 3.5.4.19). Catalysed by phosphoribosyl-AMP cyclohydrolase / phosphoribosyl-ATP pyrophosphohydrolase: GM661_14325.
4) 5-(5-Phospho-D-ribosylaminoformimino)-1-(5-phosphoribosyl)-imidazole-4-carboxamide <=> N-(5'-Phospho-D-1'-ribulosylformimino)-5-amino-1-(5''-phospho-D-ribosyl)-4-imidazolecarboxamide (R04640, EC 5.3.1.16). Catalysed by phosphoribosylformimino-5-aminoimidazole carboxamide ribotide isomerase: hisA (GM661_14335).
5) N-(5'-Phospho-D-1'-ribulosylformimino)-5-amino-1-(5''-phospho-D-ribosyl)-4-imidazolecarboxamide <=> D-erythro-1-(Imidazol-4-yl)glycerol 3-phosphate. N-(5'-Phospho-D-1'-ribulosylformimino)-5-amino-1-(5''-phospho-D-ribosyl)-4-imidazolecarboxamide + L-Glutamine <=> D-erythro-1-(Imidazol-4-yl)glycerol 3-phosphate + 1-(5'-Phosphoribosyl)-5-amino-4-imidazolecarboxamide + L-Glutamate (R04558, EC 4.3.2.10). Catalysed by imidazole glycerol-phosphate synthase subunit HisF: hisF (GM661_14330); imidazole glycerol-phosphate synthase subunit HisH: hisH (GM661_14340).
6) D-erythro-1-(Imidazol-4-yl)glycerol 3-phosphate <=> 3-(Imidazol-4-yl)-2-oxopropyl phosphate. D-erythro-1-(Imidazol-4-yl)glycerol 3-phosphate <=> 3-(Imidazol-4-yl)-2-oxopropyl phosphate + H2O (R03457, EC 4.2.1.19). Catalysed by imidazoleglycerol-phosphate dehydratase: hisB (GM661_14345).
7) 3-(Imidazol-4-yl)-2-oxopropyl phosphate <=> L-Histidinol phosphate. L-Histidinol phosphate + 2-Oxoglutarate <=> 3-(Imidazol-4-yl)-2-oxopropyl phosphate + L-Glutamate (R03243, EC 2.6.1.9). Catalysed by histidinol-phosphate aminotransferase: GM661_08425, GM661_16265.
8) L-Histidinol phosphate <=> L-Histidinol. L-Histidinol phosphate + H2O <=> L-Histidinol + Orthophosphate (R03013, EC 3.1.3.15). Catalysed by histidinol-phosphatase (PHP family): GM661_10040.
9) L-Histidinol <=> L-Histidinal. L-Histidinol + NAD+ <=> L-Histidinal + NADH + H+ (R03012, EC 1.1.1.23). Catalysed by histidinol dehydrogenase: hisD (GM661_14350).
10) L-Histidinal <=> L-Histidine. L-Histidinal + H2O + NAD+ <=> L-Histidine + NADH + H+ (R01163, EC 1.1.1.23). Catalysed by histidinol dehydrogenase: hisD.

[Lysine biosynthesis, DAP aminotransferase pathway, aspartate => lysine (module M00527, complete in this genome)]
1) L-Aspartate <=> 4-Phospho-L-aspartate. ATP + L-Aspartate <=> ADP + 4-Phospho-L-aspartate (R00480, EC 2.7.2.4). Catalysed by aspartate kinase: dapG (GM661_10485), GM661_10615.
2) 4-Phospho-L-aspartate <=> L-Aspartate 4-semialdehyde. L-Aspartate 4-semialdehyde + Orthophosphate + NADP+ <=> 4-Phospho-L-aspartate + NADPH + H+ (R02291, EC 1.2.1.11). Catalysed by aspartate-semialdehyde dehydrogenase: asd (GM661_15170).
3) L-Aspartate 4-semialdehyde <=> (2S,4S)-4-Hydroxy-2,3,4,5-tetrahydrodipicolinate. L-Aspartate 4-semialdehyde + Pyruvate <=> (2S,4S)-4-Hydroxy-2,3,4,5-tetrahydrodipicolinate + H2O (R10147, EC 4.3.3.7). Catalysed by 4-hydroxy-tetrahydrodipicolinate synthase: dapA (GM661_02110), dapA (GM661_10480), GM661_17490, dapA (GM661_18415).
4) (2S,4S)-4-Hydroxy-2,3,4,5-tetrahydrodipicolinate <=> 2,3,4,5-Tetrahydrodipicolinate. 2,3,4,5-Tetrahydrodipicolinate + NAD+ + H2O <=> (2S,4S)-4-Hydroxy-2,3,4,5-tetrahydrodipicolinate + NADH + H+ (R04198, EC 1.17.1.8). Catalysed by 4-hydroxy-tetrahydrodipicolinate reductase: GM661_10500. Alternatively: 2,3,4,5-Tetrahydrodipicolinate + NADP+ + H2O <=> (2S,4S)-4-Hydroxy-2,3,4,5-tetrahydrodipicolinate + NADPH + H+ (R04199, EC 1.17.1.8). Catalysed by 4-hydroxy-tetrahydrodipicolinate reductase: GM661_10500.
5) 2,3,4,5-Tetrahydrodipicolinate <=> LL-2,6-Diaminoheptanedioate. LL-2,6-Diaminoheptanedioate + 2-Oxoglutarate <=> 2,3,4,5-Tetrahydrodipicolinate + L-Glutamate + H2O (R07613, EC 2.6.1.83). Catalysed by LL-diaminopimelate aminotransferase: GM661_10055.
6) LL-2,6-Diaminoheptanedioate <=> meso-2,6-Diaminoheptanedioate (R02735, EC 5.1.1.7). Catalysed by diaminopimelate epimerase: GM661_10060.
7) meso-2,6-Diaminoheptanedioate <=> L-Lysine. meso-2,6-Diaminoheptanedioate <=> L-Lysine + CO2 (R00451, EC 4.1.1.20). Catalysed by diaminopimelate decarboxylase: lysA (GM661_03130).

[Shikimate pathway, phosphoenolpyruvate + erythrose-4P => chorismate (module M00022, complete in this genome)]
1) Phosphoenolpyruvate + D-Erythrose 4-phosphate <=> 2-Dehydro-3-deoxy-D-arabino-heptonate 7-phosphate. Phosphoenolpyruvate + D-Erythrose 4-phosphate + H2O <=> 2-Dehydro-3-deoxy-D-arabino-heptonate 7-phosphate + Orthophosphate (R01826, EC 2.5.1.54). Catalysed by 3-deoxy-7-phosphoheptulonate synthase: aroF (GM661_00775), aroF (GM661_09640).
2) 2-Dehydro-3-deoxy-D-arabino-heptonate 7-phosphate <=> 3-Dehydroquinate. 2-Dehydro-3-deoxy-D-arabino-heptonate 7-phosphate <=> 3-Dehydroquinate + Orthophosphate (R03083, EC 4.2.3.4). Catalysed by 3-dehydroquinate synthase: GM661_11465.
3) 3-Dehydroquinate <=> 3-Dehydroshikimate. 3-Dehydroquinate <=> 3-Dehydroshikimate + H2O (R03084, EC 4.2.1.10). Catalysed by 3-dehydroquinate dehydratase II: aroQ (GM661_11460).
4) 3-Dehydroshikimate <=> Shikimate. Shikimate + NADP+ <=> 3-Dehydroshikimate + NADPH + H+ (R02413, EC 1.1.1.25). Catalysed by shikimate dehydrogenase: GM661_11550.
5) Shikimate <=> Shikimate 3-phosphate. ATP + Shikimate <=> ADP + Shikimate 3-phosphate (R02412, EC 2.7.1.71). Catalysed by shikimate kinase: GM661_11470.
6) Shikimate 3-phosphate <=> 5-O-(1-Carboxyvinyl)-3-phosphoshikimate. Phosphoenolpyruvate + Shikimate 3-phosphate <=> Orthophosphate + 5-O-(1-Carboxyvinyl)-3-phosphoshikimate (R03460, EC 2.5.1.19). Catalysed by 3-phosphoshikimate 1-carboxyvinyltransferase: aroA (GM661_09650).
7) 5-O-(1-Carboxyvinyl)-3-phosphoshikimate <=> Chorismate. 5-O-(1-Carboxyvinyl)-3-phosphoshikimate <=> Chorismate + Orthophosphate (R01714, EC 4.2.3.5). Catalysed by chorismate synthase: aroC (GM661_11475).

[Tryptophan biosynthesis, chorismate => tryptophan (module M00023, complete in this genome)]
1) Chorismate <=> Anthranilate. Chorismate + Ammonia <=> Anthranilate + Pyruvate + H2O (R00985, EC 4.1.3.27). Catalysed by anthranilate synthase component I: trpE (GM661_15210); anthranilate synthase component II: GM661_15205. Alternatively: Chorismate + L-Glutamine <=> Anthranilate + Pyruvate + L-Glutamate (R00986, EC 4.1.3.27). Catalysed by anthranilate synthase component I: trpE; anthranilate synthase component II: GM661_15205.
2) Anthranilate <=> N-(5-Phospho-D-ribosyl)anthranilate. N-(5-Phospho-D-ribosyl)anthranilate + Diphosphate <=> Anthranilate + 5-Phospho-alpha-D-ribose 1-diphosphate (R01073, EC 2.4.2.18). Catalysed by anthranilate phosphoribosyltransferase: trpD (GM661_15200).
3) N-(5-Phospho-D-ribosyl)anthranilate <=> 1-(2-Carboxyphenylamino)-1-deoxy-D-ribulose 5-phosphate (R03509, EC 5.3.1.24). Catalysed by phosphoribosylanthranilate isomerase: GM661_15190.
4) 1-(2-Carboxyphenylamino)-1-deoxy-D-ribulose 5-phosphate <=> Indoleglycerol phosphate. 1-(2-Carboxyphenylamino)-1-deoxy-D-ribulose 5-phosphate <=> Indoleglycerol phosphate + CO2 + H2O (R03508, EC 4.1.1.48). Catalysed by indole-3-glycerol phosphate synthase: trpC (GM661_15195).
5) Indoleglycerol phosphate <=> L-Tryptophan. L-Serine + Indoleglycerol phosphate <=> L-Tryptophan + D-Glyceraldehyde 3-phosphate + H2O (R02722, EC 4.2.1.20). Catalysed by tryptophan synthase alpha chain: GM661_04480, GM661_15185; tryptophan synthase beta chain: trpB (GM661_13890).

[Threonine biosynthesis, aspartate => homoserine => threonine (module M00018, complete in this genome)]
1) L-Aspartate <=> 4-Phospho-L-aspartate. Reaction R00480 (dapG, GM661_10615), as in step 1 of module M00527.
2) 4-Phospho-L-aspartate <=> L-Aspartate 4-semialdehyde. Reaction R02291 (asd), as in step 2 of module M00527.
3) L-Aspartate 4-semialdehyde <=> L-Homoserine. L-Homoserine + NAD+ <=> L-Aspartate 4-semialdehyde + NADH + H+ (R01773, EC 1.1.1.3). Catalysed by homoserine dehydrogenase: GM661_10620. Alternatively: L-Homoserine + NADP+ <=> L-Aspartate 4-semialdehyde + NADPH + H+ (R01775, EC 1.1.1.3). Catalysed by homoserine dehydrogenase: GM661_10620.
4) L-Homoserine <=> O-Phospho-L-homoserine. ATP + L-Homoserine <=> ADP + O-Phospho-L-homoserine (R01771, EC 2.7.1.39). Catalysed by homoserine kinase: GM661_10625.
5) O-Phospho-L-homoserine <=> L-Threonine. O-Phospho-L-homoserine + H2O <=> L-Threonine + Orthophosphate (R01466, EC 4.2.3.1). Catalysed by threonine synthase: GM661_06415.

[Leucine biosynthesis, 2-oxoisovalerate => 2-oxoisocaproate (module M00432, complete in this genome)]
1) 3-Methyl-2-oxobutanoic acid + Acetyl-CoA <=> alpha-Isopropylmalate. alpha-Isopropylmalate + CoA <=> Acetyl-CoA + 3-Methyl-2-oxobutanoic acid + H2O (R01213, EC 2.3.3.13). Catalysed by 2-isopropylmalate synthase: GM661_14955, GM661_16225, GM661_16245.
2) alpha-Isopropylmalate <=> (2R,3S)-3-Isopropylmalate. alpha-Isopropylmalate <=> 2-Isopropylmaleate + H2O (R03968, EC 4.2.1.33). Catalysed by 3-isopropylmalate/(R)-2-methylmalate dehydratase large subunit: leuC (GM661_16240); 3-isopropylmalate/(R)-2-methylmalate dehydratase small subunit: leuD (GM661_16235). Then: (2R,3S)-3-Isopropylmalate <=> 2-Isopropylmaleate + H2O (R04001, EC 4.2.1.33). Catalysed by 3-isopropylmalate/(R)-2-methylmalate dehydratase large subunit: leuC; 3-isopropylmalate/(R)-2-methylmalate dehydratase small subunit: leuD.
3) (2R,3S)-3-Isopropylmalate => 4-Methyl-2-oxopentanoate. (2R,3S)-3-Isopropylmalate + NAD+ <=> (2S)-2-Isopropyl-3-oxosuccinate + NADH + H+ (R04426, EC 1.1.1.85). Catalysed by 3-isopropylmalate dehydrogenase: GM661_16230. Then: 4-Methyl-2-oxopentanoate + CO2 <=> (2S)-2-Isopropyl-3-oxosuccinate (R01652). Non-enzymatic.

[dTDP-L-Rha biosynthesis, Glc-1P => dTDP-L-Rha (module M00793, complete in this genome)]
1) D-Glucose 1-phosphate <=> dTDP-glucose. dTTP + D-Glucose 1-phosphate <=> Diphosphate + dTDP-glucose (R02328, EC 2.7.7.24). Catalysed by glucose-1-phosphate thymidylyltransferase: GM661_16790.
2) dTDP-glucose <=> dTDP-4-oxo-6-deoxy-D-glucose. dTDP-glucose <=> dTDP-4-oxo-6-deoxy-D-glucose + H2O (R06513, EC 4.2.1.46). Catalysed by dTDP-glucose 4,6-dehydratase: rfbB (GM661_17580).
3) dTDP-4-oxo-6-deoxy-D-glucose <=> dTDP-4-dehydro-beta-L-rhamnose (R06514, EC 5.1.3.13). Catalysed by dTDP-4-dehydrorhamnose 3,5-epimerase: GM661_17585.
4) dTDP-4-dehydro-beta-L-rhamnose <=> dTDP-L-rhamnose. dTDP-L-rhamnose + NADP+ <=> dTDP-4-dehydro-beta-L-rhamnose + NADPH + H+ (R02777, EC 1.1.1.133). Catalysed by dTDP-4-dehydrorhamnose reductase: rfbD (GM661_02435), GM661_06665.

[Cysteine biosynthesis, serine => cysteine (module M00021, complete in this genome)]
1) L-Serine <=> O-Acetyl-L-serine. L-Serine + Acetyl-CoA <=> O-Acetyl-L-serine + CoA (R00586, EC 2.3.1.30). Catalysed by serine O-acetyltransferase: cysE (GM661_18475).
2) O-Acetyl-L-serine + Hydrogen sulfide <=> L-Cysteine. O-Acetyl-L-serine + Hydrogen sulfide <=> L-Cysteine + Acetate (R00897, EC 2.5.1.47). Catalysed by cysteine synthase: cysK (GM661_18470).

[Riboflavin biosynthesis, plants and bacteria, GTP => riboflavin/FMN/FAD (module M00125, partly present)]
1) GTP <=> 2,5-Diamino-6-(5-phospho-D-ribosylamino)pyrimidin-4(3H)-one. GTP + 4 H2O <=> Formate + 2,5-Diamino-6-(5-phospho-D-ribosylamino)pyrimidin-4(3H)-one + 2 Orthophosphate (R00425, EC 3.5.4.25). Catalysed by 3,4-dihydroxy 2-butanone 4-phosphate synthase / GTP cyclohydrolase II: GM661_01210.
2) 2,5-Diamino-6-(5-phospho-D-ribosylamino)pyrimidin-4(3H)-one <=> 5-Amino-6-(5'-phosphoribosylamino)uracil. 2,5-Diamino-6-(5-phospho-D-ribosylamino)pyrimidin-4(3H)-one + H2O <=> 5-Amino-6-(5'-phosphoribosylamino)uracil + Ammonia (R03459, EC 3.5.4.26). Catalysed by diaminohydroxyphosphoribosylaminopyrimidine deaminase / 5-amino-6-(5-phosphoribosylamino)uracil reductase: ribD (GM661_01200).
3) 5-Amino-6-(5'-phosphoribosylamino)uracil <=> 5-Amino-6-(5'-phospho-D-ribitylamino)uracil. 5-Amino-6-(5'-phospho-D-ribitylamino)uracil + NADP+ <=> 5-Amino-6-(5'-phosphoribosylamino)uracil + NADPH + H+ (R03458, EC 1.1.1.193). Catalysed by diaminohydroxyphosphoribosylaminopyrimidine deaminase / 5-amino-6-(5-phosphoribosylamino)uracil reductase: ribD.
4) 5-Amino-6-(5'-phospho-D-ribitylamino)uracil <=> 5-Amino-6-(1-D-ribitylamino)uracil. Reaction R07280. No gene is listed for this step.
5) New starting compound: D-Ribulose 5-phosphate <=> L-3,4-Dihydroxybutan-2-one 4-phosphate. D-Ribulose 5-phosphate <=> L-3,4-Dihydroxybutan-2-one 4-phosphate + Formate (R07281, EC 4.1.99.12). Catalysed by 3,4-dihydroxy 2-butanone 4-phosphate synthase: ribB (GM661_05830); 3,4-dihydroxy 2-butanone 4-phosphate synthase / GTP cyclohydrolase II: GM661_01210.
6) 5-Amino-6-(1-D-ribitylamino)uracil + L-3,4-Dihydroxybutan-2-one 4-phosphate <=> 6,7-Dimethyl-8-(D-ribityl)lumazine. 5-Amino-6-(1-D-ribitylamino)uracil + L-3,4-Dihydroxybutan-2-one 4-phosphate <=> 6,7-Dimethyl-8-(D-ribityl)lumazine + 2 H2O + Orthophosphate (R04457, EC 2.5.1.78). Catalysed by 6,7-dimethyl-8-ribityllumazine synthase: GM661_01215.
7) 6,7-Dimethyl-8-(D-ribityl)lumazine <=> Riboflavin. 2 6,7-Dimethyl-8-(D-ribityl)lumazine <=> Riboflavin + 5-Amino-6-(1-D-ribitylamino)uracil (R00066, EC 2.5.1.9). Catalysed by riboflavin synthase: ribE (GM661_01205).
8) Riboflavin <=> FMN. ATP + Riboflavin <=> ADP + FMN (R00549, EC 2.7.1.26). Catalysed by riboflavin kinase / FMN adenylyltransferase: GM661_10710.
9) FMN <=> FAD. ATP + FMN <=> Diphosphate + FAD (R00161, EC 2.7.7.2). Catalysed by riboflavin kinase / FMN adenylyltransferase: GM661_10710.

[C5 isoprenoid biosynthesis, non-mevalonate pathway (module M00096, partly present)]
1) D-Glyceraldehyde 3-phosphate + Pyruvate <=> 1-Deoxy-D-xylulose 5-phosphate. Pyruvate + D-Glyceraldehyde 3-phosphate <=> 1-Deoxy-D-xylulose 5-phosphate + CO2 (R05636, EC 2.2.1.7). Catalysed by 1-deoxy-D-xylulose-5-phosphate synthase: dxs (GM661_11285).
2) 1-Deoxy-D-xylulose 5-phosphate <=> 2-C-Methyl-D-erythritol 4-phosphate. 2-C-Methyl-D-erythritol 4-phosphate + NADP+ <=> 1-Deoxy-D-xylulose 5-phosphate + NADPH + H+ (R05688, EC 1.1.1.267). Catalysed by 1-deoxy-D-xylulose-5-phosphate reductoisomerase: GM661_10775.
3) 2-C-Methyl-D-erythritol 4-phosphate <=> 4-(Cytidine 5'-diphospho)-2-C-methyl-D-erythritol. 2-C-Methyl-D-erythritol 4-phosphate + CTP <=> 4-(Cytidine 5'-diphospho)-2-C-methyl-D-erythritol + Diphosphate (R05633, EC 2.7.7.60). Catalysed by 2-C-methyl-D-erythritol 4-phosphate cytidylyltransferase: ispD (GM661_15855).
4) 4-(Cytidine 5'-diphospho)-2-C-methyl-D-erythritol <=> 2-Phospho-4-(cytidine 5'-diphospho)-2-C-methyl-D-erythritol. 4-(Cytidine 5'-diphospho)-2-C-methyl-D-erythritol + ATP <=> 2-Phospho-4-(cytidine 5'-diphospho)-2-C-methyl-D-erythritol + ADP (R05634, EC 2.7.1.148). Catalysed by 4-diphosphocytidyl-2-C-methyl-D-erythritol kinase: GM661_16580.
5) 2-Phospho-4-(cytidine 5'-diphospho)-2-C-methyl-D-erythritol <=> 2-C-Methyl-D-erythritol 2,4-cyclodiphosphate. 2-Phospho-4-(cytidine 5'-diphospho)-2-C-methyl-D-erythritol <=> 2-C-Methyl-D-erythritol 2,4-cyclodiphosphate + CMP (R05637, EC 4.6.1.12). Catalysed by 2-C-methyl-D-erythritol 2,4-cyclodiphosphate synthase: GM661_15850.
6) 2-C-Methyl-D-erythritol 2,4-cyclodiphosphate <=> 1-Hydroxy-2-methyl-2-butenyl 4-diphosphate. 2-C-Methyl-D-erythritol 2,4-cyclodiphosphate + 2 Reduced ferredoxin <=> 1-Hydroxy-2-methyl-2-butenyl 4-diphosphate + H2O + 2 Oxidized ferredoxin (R08689, EC 1.17.7.1). Catalysed by (E)-4-hydroxy-3-methylbut-2-enyl-diphosphate synthase: ispG (GM661_10765). Alternatively: 1-Hydroxy-2-methyl-2-butenyl 4-diphosphate + H2O + Oxidized flavodoxin <=> 2-C-Methyl-D-erythritol 2,4-cyclodiphosphate + Reduced flavodoxin (R10859, EC 1.17.7.3). Catalysed by (E)-4-hydroxy-3-methylbut-2-enyl-diphosphate synthase: ispG.
7) 1-Hydroxy-2-methyl-2-butenyl 4-diphosphate <=> Isopentenyl diphosphate. Reaction R05884. No gene is listed for this step.
8) Isopentenyl diphosphate <=> Dimethylallyl diphosphate. Reaction R01123. No gene is listed for this step.

[Ornithine-ammonia cycle (module M00978, partly present)]
1) Ammonia <=> L-Glutamine. ATP + L-Glutamate + Ammonia <=> ADP + Orthophosphate + L-Glutamine (R00253, EC 6.3.1.2). Catalysed by glutamine synthetase: glnA (GM661_13895), glnA (GM661_16560).
2) L-Glutamine <=> Carbamoyl phosphate. 2 ATP + L-Glutamine + HCO3- + H2O <=> 2 ADP + Orthophosphate + L-Glutamate + Carbamoyl phosphate (R00575, EC 6.3.5.5). Catalysed by carbamoyl-phosphate synthase large subunit: carB (GM661_08035), carB (GM661_12030); carbamoyl-phosphate synthase small subunit: carA (GM661_08030), carA (GM661_12025).
3) Carbamoyl phosphate <=> L-Citrulline. Carbamoyl phosphate + L-Ornithine <=> Orthophosphate + L-Citrulline (R01398, EC 2.1.3.3). Catalysed by ornithine carbamoyltransferase: argF (GM661_11230).
4) L-Citrulline <=> N-(L-Arginino)succinate. ATP + L-Citrulline + L-Aspartate <=> AMP + Diphosphate + N-(L-Arginino)succinate (R01954, EC 6.3.4.5). Catalysed by argininosuccinate synthase: GM661_10640.
5) N-(L-Arginino)succinate <=> L-Arginine. N-(L-Arginino)succinate <=> Fumarate + L-Arginine (R01086, EC 4.3.2.1). Catalysed by argininosuccinate lyase: argH (GM661_10630).
6) L-Arginine <=> CO2 + Ammonia. Reaction R13308. No gene is listed for this step.

[Phenylalanine biosynthesis, chorismate => phenylpyruvate => phenylalanine (module M00024, partly present)]
1) Chorismate <=> Prephenate (R01715, EC 5.4.99.5). Catalysed by chorismate mutase: aroH (GM661_09635).
2) Prephenate <=> Phenylpyruvate. Prephenate <=> Phenylpyruvate + H2O + CO2 (R01373, EC 4.2.1.51). Catalysed by prephenate dehydratase: pheA (GM661_16270).
3) Phenylpyruvate <=> L-Phenylalanine. L-Phenylalanine + 2-Oxoglutarate <=> Phenylpyruvate + L-Glutamate (R00694, EC 2.6.1.1, 2.6.1.9). Catalysed by aspartate aminotransferase: GM661_09185; histidinol-phosphate aminotransferase: GM661_08425, GM661_16265.

[C10-C20 isoprenoid biosynthesis, bacteria (module M00364, partly present)]
1) Dimethylallyl diphosphate + Isopentenyl diphosphate <=> Geranyl diphosphate. Dimethylallyl diphosphate + Isopentenyl diphosphate <=> Diphosphate + Geranyl diphosphate (R01658, EC 2.5.1.1). Catalysed by geranylgeranyl diphosphate synthase, type II: GM661_11295.
2) Geranyl diphosphate + Isopentenyl diphosphate <=> trans,trans-Farnesyl diphosphate. Geranyl diphosphate + Isopentenyl diphosphate <=> Diphosphate + trans,trans-Farnesyl diphosphate (R02003, EC 2.5.1.10). Catalysed by geranylgeranyl diphosphate synthase, type II: GM661_11295.
3) trans,trans-Farnesyl diphosphate + Isopentenyl diphosphate <=> Geranylgeranyl diphosphate. trans,trans-Farnesyl diphosphate + Isopentenyl diphosphate <=> Diphosphate + Geranylgeranyl diphosphate (R02061, EC 2.5.1.29). Catalysed by geranylgeranyl diphosphate synthase, type II: GM661_11295.

[Further reactions]
* trans,trans-Farnesyl diphosphate <=> Presqualene diphosphate. 2 trans,trans-Farnesyl diphosphate <=> Diphosphate + Presqualene diphosphate (R00702, EC 2.5.1.21). Catalysed by farnesyl-diphosphate farnesyltransferase: GM661_03155.
* Presqualene diphosphate <=> Squalene. Presqualene diphosphate + NADPH + H+ <=> Diphosphate + Squalene + NADP+ (R02872, EC 2.5.1.21). Catalysed by farnesyl-diphosphate farnesyltransferase: GM661_03155.
* Acetyl-CoA <=> Acetoacetyl-CoA. 2 Acetyl-CoA <=> CoA + Acetoacetyl-CoA (R00238, EC 2.3.1.9). Catalysed by acetyl-CoA C-acetyltransferase: GM661_04905, GM661_14640.
* L-Glutamate <=> L-Glutamyl-tRNA(Glu). tRNA(Glu) + L-Glutamate + ATP <=> L-Glutamyl-tRNA(Glu) + Diphosphate + AMP (R05578, EC 6.1.1.17). Catalysed by glutamyl-tRNA synthetase: GM661_01975.
* 2-Phosphoglycolate <=> Glycolate. 2-Phosphoglycolate + H2O <=> Glycolate + Orthophosphate (R01334, EC 3.1.3.18). Catalysed by phosphoglycolate phosphatase: GM661_11890.
* Glyoxylate + L-Glutamate <=> 2-Oxoglutarate + Glycine. Glycine + 2-Oxoglutarate <=> Glyoxylate + L-Glutamate (R00372, EC 2.6.1.-). Catalysed by 2-aminoadipate transaminase: GM661_08865, GM661_16220.
* Glycine <=> L-Serine. 5,10-Methylenetetrahydrofolate + Glycine + H2O <=> Tetrahydrofolate + L-Serine (R00945, EC 2.1.2.1). Catalysed by glycine hydroxymethyltransferase: GM661_03090.
* Hydroxypyruvate <=> D-Glycerate. D-Glycerate + NAD+ <=> Hydroxypyruvate + NADH + H+ (R01388, EC 1.1.1.26). Catalysed by glyoxylate reductase: GM661_15935.
* Glycine <=> Ammonia. Glycine + Tetrahydrofolate + NAD+ <=> 5,10-Methylenetetrahydrofolate + Ammonia + CO2 + NADH + H+ (R01221, EC 1.4.1.27). Catalysed by glycine cleavage system P protein (glycine dehydrogenase) subunit 1: GM661_18770; glycine cleavage system P protein (glycine dehydrogenase) subunit 2: GM661_18765; dihydrolipoyl dehydrogenase: lpdA (GM661_12095); glycine cleavage system T protein (aminomethyltransferase): gcvT (GM661_18780); glycine cleavage system H protein: gcvH (GM661_18775).
* 1,4-Dihydroxy-2-naphthoate + all-trans-Polyprenyl diphosphate <=> Demethylmenaquinol. all-trans-Polyprenyl diphosphate + 1,4-Dihydroxy-2-naphthoate <=> Demethylmenaquinol + Diphosphate + CO2 (R10757, EC 2.5.1.74). Catalysed by 1,4-dihydroxy-2-naphthoate polyprenyltransferase: menA (GM661_01580), GM661_04150.
* Demethylmenaquinol <=> Menaquinol. Demethylmenaquinol + S-Adenosyl-L-methionine <=> Menaquinol + S-Adenosyl-L-homocysteine (R09736, EC 2.1.1.163). Catalysed by demethylmenaquinone methyltransferase / 2-methoxy-6-polyprenyl-1,4-benzoquinol methylase: ubiE (GM661_06070).
* 2-Methoxy-6-all-trans-polyprenyl-1,4-benzoquinol <=> 5-Methoxy-2-methyl-3-(all-trans-polyprenyl)benzene-1,4-diol. S-Adenosyl-L-methionine + 2-Methoxy-6-all-trans-polyprenyl-1,4-benzoquinol <=> S-Adenosyl-L-homocysteine + 5-Methoxy-2-methyl-3-(all-trans-polyprenyl)benzene-1,4-diol (R09737, EC 2.1.1.201). Catalysed by demethylmenaquinone methyltransferase / 2-methoxy-6-polyprenyl-1,4-benzoquinol methylase: ubiE.
* D-Fructose 6-phosphate <=> D-Mannose 6-phosphate. D-Mannose 6-phosphate <=> D-Fructose 6-phosphate (R00772, EC 5.3.1.8). Catalysed by mannose-6-phosphate isomerase: GM661_16055.
* D-Mannose 6-phosphate <=> D-Mannose 1-phosphate (R01818, EC 5.4.2.8). Catalysed by mannose-1-phosphate guanylyltransferase / phosphomannomutase: GM661_03150.
* D-Mannose 1-phosphate <=> GDP-mannose. GTP + D-Mannose 1-phosphate <=> Diphosphate + GDP-mannose (R00885, EC 2.7.7.13). Catalysed by mannose-1-phosphate guanylyltransferase: GM661_06715, GM661_17760; mannose-1-phosphate guanylyltransferase / phosphomannomutase: GM661_03150.
* Anthraniloyl-CoA <=> 2-Methylquinolin-4-ol. Anthraniloyl-CoA + 2 Malonyl-CoA <=> 2-Methylquinolin-4-ol + 3 CO2 + 3 CoA (R12049, EC 2.3.1.-). Catalysed by acyl carrier protein: GM661_09615.
* Indoleglycerol phosphate <=> Indole. Indoleglycerol phosphate <=> Indole + D-Glyceraldehyde 3-phosphate (R02340, EC 4.2.1.20). Catalysed by tryptophan synthase alpha chain: GM661_04480, GM661_15185; tryptophan synthase beta chain: trpB.
* L-Methionine <=> S-Adenosyl-L-methionine. Orthophosphate + Diphosphate + S-Adenosyl-L-methionine <=> ATP + L-Methionine + H2O (R00177, EC 2.5.1.6). Catalysed by S-adenosylmethionine synthetase: GM661_09230.
* Acetyl-CoA + Oxaloacetate <=> Citrate. Citrate + CoA <=> Acetyl-CoA + H2O + Oxaloacetate (R00351, EC 2.3.3.1). Catalysed by citrate synthase: GM661_09190, GM661_11030.
* Citrate <=> cis-Aconitate. Citrate <=> cis-Aconitate + H2O (R01325, EC 4.2.1.3). Catalysed by aconitate hydratase 2 / 2-methylisocitrate dehydratase: GM661_06935.
* cis-Aconitate <=> Isocitrate. Isocitrate <=> cis-Aconitate + H2O (R01900, EC 4.2.1.3). Catalysed by aconitate hydratase 2 / 2-methylisocitrate dehydratase: GM661_06935.
* Amylose <=> Starch (R02110, EC 2.4.1.18). Catalysed by 1,4-alpha-glucan branching enzyme: GM661_03140.
* 2-Dehydropantoate <=> (R)-Pantoate. (R)-Pantoate + NADP+ <=> 2-Dehydropantoate + NADPH + H+ (R02472, EC 1.1.1.169). Catalysed by 2-dehydropantoate 2-reductase: GM661_00650, GM661_03740.
* L-Ornithine <=> D-Ornithine (R00672, EC 5.1.1.12). Catalysed by ornithine racemase: GM661_01810.
* L-Arogenate <=> L-Phenylalanine. L-Arogenate <=> L-Phenylalanine + H2O + CO2 (R00691, EC 4.2.1.51). Catalysed by prephenate dehydratase: pheA.
* L-Glutamate + L-Cysteine => gamma-L-Glutamyl-L-cysteine. ATP + L-Glutamate + L-Cysteine <=> ADP + Orthophosphate + gamma-L-Glutamyl-L-cysteine (R00894, EC 6.3.2.2). Catalysed by glutamate---cysteine ligase: gshA (GM661_05350), GM661_10535.
* trans,trans-Farnesyl diphosphate <=> di-trans,poly-cis-Undecaprenyl diphosphate. trans,trans-Farnesyl diphosphate + 8 Isopentenyl diphosphate <=> di-trans,poly-cis-Undecaprenyl diphosphate + 8 Diphosphate (R06447, EC 2.5.1.31). Catalysed by undecaprenyl diphosphate synthase: uppS (GM661_03360), GM661_10790.
* Acyl-carrier protein + Malonyl-CoA <=> Malonyl-[acyl-carrier protein]. Malonyl-CoA + Acyl-carrier protein <=> CoA + Malonyl-[acyl-carrier protein] (R01626, EC 2.3.1.39). Catalysed by [acyl-carrier-protein] S-malonyltransferase: fabD (GM661_09605).
* Acetyl-CoA <=> Malonyl-CoA. ATP + Acetyl-CoA + HCO3- <=> ADP + Orthophosphate + Malonyl-CoA (R00742, EC 6.4.1.2). Catalysed by acetyl-CoA carboxylase, biotin carboxylase subunit: accC (GM661_11400); acetyl-CoA carboxylase carboxyl transferase subunit alpha: GM661_13970; acetyl-CoA carboxylase carboxyl transferase subunit beta: GM661_13975; acetyl-CoA carboxylase biotin carboxyl carrier protein: accB (GM661_11405).
